Cardiolipin Biosynthesis CL(18:4(6Z,9Z,12Z,15Z)/18:4(6Z,9Z,12Z,15Z)/18:1(9Z)/18:2(9Z,12Z)) (SMP0298176)

Organism: Mus musculus
Category: Metabolite Pathway / Metabolic

Description
Cardiolipin (CL) is an important component of the inner mitochondrial membrane where it constitutes about 20% of the total lipid composition. It is essential for the optimal function of numerous enzymes that are involved in mitochondrial energy metabolism (Wikipedia). Cardiolipin biosynthesis occurs mainly in the mitochondria, but there also exists an alternative synthesis route for CDP-diacylglycerol that takes place in the endoplasmic reticulum. This second route may supplement this pathway. All membrane-localized enzymes are coloured dark green in the image. First, dihydroxyacetone phosphate (or glycerone phosphate) from glycolysis is used by the cytosolic enzyme glycerol-3-phosphate dehydrogenase [NAD(+)] to synthesize sn-glycerol 3-phosphate. Second, the mitochondrial outer membrane enzyme glycerol-3-phosphate acyltransferase esterifies an acyl-group to the sn-1 position of sn-glycerol 3-phosphate to form 1-acyl-sn-glycerol 3-phosphate (lysophosphatidic acid or LPA). Third, the enzyme 1-acyl-sn-glycerol-3-phosphate acyltransferase converts LPA into phosphatidic acid (PA or 1,2-diacyl-sn-glycerol 3-phosphate) by esterifying an acyl-group to the sn-2 position of the glycerol backbone. PA is then transferred to the inner mitochondrial membrane to continue cardiolipin synthesis. Fourth, magnesium-dependent phosphatidate cytidylyltransferase catalyzes the conversion of PA into CDP-diacylglycerol. Fifth, CDP-diacylglycerol--glycerol-3-phosphate 3-phosphatidyltransferase synthesizes phosphatidylglycerophosphate (PGP). Sixth, phosphatidylglycerophosphatase and protein-tyrosine phosphatase dephosphorylates PGP to form phosphatidylglycerol (PG). Last, cardiolipin synthase catalyzes the synthesis of cardiolipin by transferring a phosphatidyl group from a second CDP-diacylglycerol to PG. It requires a divalent metal cation cofactor.

Reactions among these elements
1. Dihydroxyacetone phosphate + NADH => Glycerol 3-phosphate + NAD; catalyst: Glycerol-3-phosphate dehydrogenase [NAD(+)], cytoplasmic (Gpd1)
2. Stearidonoyl-CoA + Glycerol 3-phosphate => Coenzyme A + LysoPA(18:4(6Z,9Z,12Z,15Z)/0:0); catalyst: Glycerol-3-phosphate acyltransferase (Gpam)
3. LysoPA(18:4(6Z,9Z,12Z,15Z)/0:0) + Stearidonoyl-CoA => Coenzyme A + PA(18:4(6Z,9Z,12Z,15Z)/18:4(6Z,9Z,12Z,15Z)); catalyst: 1-Acyl-sn-glycerol-3-phosphate acyltransferase epsilon

Proteins
Glycerol-3-phosphate dehydrogenase [NAD(+)], cytoplasmic (Gpd1, P13707); Glycerol-3-phosphate dehydrogenase [NAD(+)], cytoplasmic (Gpd1, Q5DTS5); 1-Acyl-sn-glycerol-3-phosphate acyltransferase epsilon (Agpat5, Q9D1E8); 1-acyl-sn-glycerol-3-phosphate acyltransferase epsilon (Agpat5, Q8CGN6); Phosphatidate cytidylyltransferase 2 (Cds2, Q99L43); Phosphatidate cytidylyltransferase 2 (Cds2, Q6NSU1); CDP-diacylglycerol--glycerol-3-phosphate 3-phosphatidyltransferase, mitochondrial (Pgs1, Q8BHF7); CDP-diacylglycerol--glycerol-3-phosphate 3-phosphatidyltransferase, mitochondrial (Pgs1, Q8R4R7); Phosphatidylglycerophosphatase and protein-tyrosine phosphatase 1 (Ptpmt1, Q66GT5); Phosphatidylglycerophosphatase and protein-tyrosine phosphatase 1 (Ptpmt1, Q9D622); Glycerol-3-phosphate acyltransferase; Cardiolipin synthase

Genes in the diagram
Gpam, Crls1

Metabolites
CDP-DG(18:1(9Z)/18:2(9Z,12Z)); Coenzyme A; Cytidine monophosphate; Cytidine triphosphate; Dihydroxyacetone phosphate; Glycerol 3-phosphate; Hydrogen Ion; LysoPA(18:4(6Z,9Z,12Z,15Z)/0:0); NAD; NADH; PA(18:4(6Z,9Z,12Z,15Z)/18:4(6Z,9Z,12Z,15Z)); PG(16:0/16:0); Phosphate; Pyrophosphate; Stearidonoyl-CoA; Water

References
PMID 3027100, PMID 3755721, PMID 3015943, PMID 1721057, PMID 16682971, PMID 16141072